Chlorocyclohexane and chlorobenzene degradation in an organism or community that the file does not name
Subsystem of 1496.5998.PATRIC.KEGGprot.bhi (csbl/cdifficile_diet_interactions), a genome-scale metabolic model of an organism or community that the file does not name. It holds 7 reactions and 4 genes.
The model file names no subsystems; reactions are grouped by the subsystem or pathway that their identifiers have in BiGG, VMH, KEGG or MetaCyc, so a group may be only a fragment of its pathway.
Gene identifiers with a prefix, such as bkw:BkAM31D_16425, appear to be sequence matches in KEGG and can belong to other species.

1. rxn03691 (rxn03691_c), EC 5.5.1.1
   3-Chloro-cis,cis-muconate + H+ <=> Protoanemonin + Cl- + CO2  (cytosol)
   Genes: bkw:BkAM31D_16425

2. Chloroacetic acid halidohydrolase (rxn03599_c), EC 3.8.1.2, 3.8.1.3
   Chloroacetic acid + H2O <=> H+ + Cl- + Glycolate  (cytosol)
   Genes: cdf:CD630_17350

3. Protoanemonin lactonohydrolase (rxn03800_c), EC 3.1.1.45
   H2O + Protoanemonin <=> cis-Acetylacrylate + H+  (cytosol)
   Genes: mgy:MGMSRv2__3679 or pla:Plav_2252

4. 4-carboxymethylenebut-2-en-4-olide lactonohydrolase (rxn38509_c), EC 3.1.1.45
   trans-4-Carboxymethylenebut-2-en-4-olide + H2O <=> Maleylacetate + H+  (cytosol)
   Genes: mgy:MGMSRv2__3679 or pla:Plav_2252

5. 4-Carboxymethylenebut-2-en-4-olide lactonohydrolase (rxn38059_c), EC 3.1.1.45
   4-Carboxymethylenebut-2-en-4-olide + H2O <=> H+ + Maleylacetate  (cytosol)
   Genes: mgy:MGMSRv2__3679 or pla:Plav_2252

6. 4-carboxymethylenebut-2-en-4-olide lactonohydrolase (rxn04650_c), EC 3.1.1.45
   2,5-Dichloro-carboxymethylenebut-2-en-4-olide + H2O => 2,5-Dichloro-4-oxohex-2-enedioate + H+  (cytosol)
   Genes: mgy:MGMSRv2__3679 or pla:Plav_2252

7. 2,3,5-trichlorodienelactone lactonohydrolase (rxn15998_c), EC 3.1.1.45
   2,3,5-Trichlorodienelactone + H2O => 2,3,5-Trichloromaleylacetate + H+  (cytosol)
   Genes: mgy:MGMSRv2__3679 or pla:Plav_2252

Genes: bkw:BkAM31D_16425, cdf:CD630_17350, mgy:MGMSRv2__3679, pla:Plav_2252